Homologous recombination - Escherichia coli O139:H28 E24377A (ETEC)
KEGG pathway ecw03440
Organism: Escherichia coli O139:H28 E24377A (ETEC) (Prokaryotes > Bacteria > Enterobacteria > Escherichia)
Derived from the reference map by orthology, which does not show that the pathway is active here.
Class: Genetic Information Processing > Replication and repair

[Genes]
* recJ (EcE24377A_3218): single-stranded-DNA-specific exonuclease RecJ [K07462; EC 3.1.-.-]
* ssb (EcE24377A_4611): single-stranded DNA-binding protein [K03111]
* EcE24377A_D0002: single-stranded DNA-binding protein [K03111]
* recF (EcE24377A_4210): DNA replication and repair protein RecF [K03629]
* recO (EcE24377A_2851): DNA repair protein RecO [K03584]
* recR (EcE24377A_0510): recombination protein RecR [K06187]
* recA (EcE24377A_2983): protein RecA [K03553]
* polA (EcE24377A_4382): DNA polymerase I [K02335; EC 2.7.7.7]
* ruvA (EcE24377A_2091): Holliday junction DNA helicase RuvA [K03550]
* ruvB (EcE24377A_2090): Holliday junction DNA helicase RuvB [K03551; EC 5.6.2.4]
* ruvC (EcE24377A_2093): crossover junction endodeoxyribonuclease RuvC [K01159; EC 3.1.21.10]
* recG (EcE24377A_4156): ATP-dependent DNA helicase RecG [K03655; EC 5.6.2.4]
* recB (EcE24377A_3140): exodeoxyribonuclease V, beta subunit [K03582; EC 3.1.11.5]
* recC (EcE24377A_3142): exodeoxyribonuclease V, gamma subunit [K03583; EC 3.1.11.5]
* recD (EcE24377A_3139): exodeoxyribonuclease V, alpha subunit [K03581; EC 3.1.11.5]
* dnaE (EcE24377A_0188): DNA polymerase III, alpha subunit [K02337; EC 2.7.7.7]
* dnaN (EcE24377A_4211): DNA polymerase III, beta subunit [K02338; EC 2.7.7.7]
* dnaX (EcE24377A_0507): DNA polymerase III, tau and gamma subunits [K02343; EC 2.7.7.7]
* holA (EcE24377A_0666): DNA polymerase III, delta subunit [K02340; EC 2.7.7.7]
* holB (EcE24377A_1220): DNA polymerase III, delta' subunit [K02341; EC 2.7.7.7]
* dnaQ (EcE24377A_0221): DNA polymerase III, epsilon subunit [K02342; EC 2.7.7.7]
* holE (EcE24377A_2071): DNA polymerase III, theta subunit [K02345; EC 2.7.7.7]
* holC (EcE24377A_4830): DNA polymerase III, chi subunit [K02339; EC 2.7.7.7]
* holD (EcE24377A_4967): DNA polymerase III, psi subunit [K02344; EC 2.7.7.7]
* priA (EcE24377A_4471): primosomal protein N' [K04066; EC 5.6.2.4]
* priB (EcE24377A_4762): primosomal replication protein N [K02686]
* priC (EcE24377A_0503): primosomal replication protein N'' [K04067]
* dnaT (EcE24377A_4955): primosomal protein 1 [K02317]
